Enterobacter_6 (cgj-tang/MAMBO_MCMC_run): Methane metabolism
Organism: an organism or community that the file does not name
3 reactions and 6 genes.
The model file names no subsystems; reactions are grouped by the subsystem or pathway that their identifiers have in BiGG, VMH, KEGG or MetaCyc, so a group may be only a fragment of its pathway.

1. D-Fructose-1,6-bisphosphate D-glyceraldehyde-3-phosphate-lyase, EC 4.1.2.13
   D-fructose-1,6-bisphosphate <=> Glycerone-phosphate + Glyceraldehyde3-phosphate  (cytosol_0)
   Genes: (kb|g.3092.peg.3623) or (kb|g.3092.peg.2826)

2. ATP:D-fructose-6-phosphate 1-phosphotransferase, EC 2.7.1.11
   ATP + D-fructose-6-phosphate <=> ADP + D-fructose-1,6-bisphosphate  (cytosol_0)
   Genes: (kb|g.3092.peg.4384) or (kb|g.3092.peg.1866)

3. D-Fructose-1,6-bisphosphate 1-phosphohydrolase, EC 3.1.3.11
   H2O + D-fructose-1,6-bisphosphate => Phosphate + H+ + D-fructose-6-phosphate  (cytosol_0)
   Genes: (kb|g.3092.peg.5045) or (kb|g.3092.peg.4509)

Genes: kb|g.3092.peg.3623, kb|g.3092.peg.2826, kb|g.3092.peg.4384, kb|g.3092.peg.1866, kb|g.3092.peg.5045, kb|g.3092.peg.4509